Selenocompound metabolism in Mycoplasmoides pneumoniae 54089
Subsystem of 1263756.3 (emmamglass/PATHGENN), a genome-scale metabolic model of Mycoplasmoides pneumoniae 54089. It holds 3 reactions and 6 genes.
The model file names no subsystems; reactions are grouped by the subsystem or pathway that their identifiers have in BiGG, VMH, KEGG or MetaCyc, so a group may be only a fragment of its pathway.
Gene identifiers with a prefix, such as alus:STSP2_01044, appear to be sequence matches in KEGG and can belong to other species.

- Selenate + ATP <=> PPi + Adenylylselenate in the cytosol. ATP:selenate adenylyltransferase (EC 2.7.7.4), encoded by alus:STSP2_01044 or bsym:CIT39_26695 or noa:BKM31_10935 or ppse:BN5_3491.
- Selenite + 3 NADPH + 4 H+ <=> Selenide + 3 H2O + 3 NADP in the cytosol. Hydrogen selenide:NADP+ oxidoreductase (EC 1.8.1.-, 1.8.1.9), encoded by mpn:MPN240 or mkn:MKAN_27165.
- Methylselenic acid + 2 NADPH + 3 H+ <=> Methaneselenol + 2 H2O + 2 NADP in the cytosol. methaneselenol:NADP+ oxidoreductase (EC 1.8.1.9), encoded by mpn:MPN240 or mkn:MKAN_27165.

Genes: alus:STSP2_01044, bsym:CIT39_26695, noa:BKM31_10935, ppse:BN5_3491, mpn:MPN240, mkn:MKAN_27165